Cardiolipin Biosynthesis CL(22:5(4Z,7Z,10Z,13Z,16Z)/18:4(6Z,9Z,12Z,15Z)/18:0/22:6(4Z,7Z,10Z,13Z,16Z,19Z)) (SMP0708388)

Organism: Rattus norvegicus
Category: Metabolite Pathway / Metabolic

Description
Cardiolipin (CL) is an important component of the inner mitochondrial membrane where it constitutes about 20% of the total lipid composition. It is essential for the optimal function of numerous enzymes that are involved in mitochondrial energy metabolism (Wikipedia). Cardiolipin biosynthesis occurs mainly in the mitochondria, but there also exists an alternative synthesis route for CDP-diacylglycerol that takes place in the endoplasmic reticulum. This second route may supplement this pathway. All membrane-localized enzymes are coloured dark green in the image. First, dihydroxyacetone phosphate (or glycerone phosphate) from glycolysis is used by the cytosolic enzyme glycerol-3-phosphate dehydrogenase [NAD(+)] to synthesize sn-glycerol 3-phosphate. Second, the mitochondrial outer membrane enzyme glycerol-3-phosphate acyltransferase esterifies an acyl-group to the sn-1 position of sn-glycerol 3-phosphate to form 1-acyl-sn-glycerol 3-phosphate (lysophosphatidic acid or LPA). Third, the enzyme 1-acyl-sn-glycerol-3-phosphate acyltransferase converts LPA into phosphatidic acid (PA or 1,2-diacyl-sn-glycerol 3-phosphate) by esterifying an acyl-group to the sn-2 position of the glycerol backbone. PA is then transferred to the inner mitochondrial membrane to continue cardiolipin synthesis. Fourth, magnesium-dependent phosphatidate cytidylyltransferase catalyzes the conversion of PA into CDP-diacylglycerol. Fifth, CDP-diacylglycerol--glycerol-3-phosphate 3-phosphatidyltransferase synthesizes phosphatidylglycerophosphate (PGP). Sixth, phosphatidylglycerophosphatase and protein-tyrosine phosphatase dephosphorylates PGP to form phosphatidylglycerol (PG). Last, cardiolipin synthase catalyzes the synthesis of cardiolipin by transferring a phosphatidyl group from a second CDP-diacylglycerol to PG. It requires a divalent metal cation cofactor.

References
PMID 15057822, PMID 22673903, PMID 15489334, PMID 15632090